Generated by homology with MetaCyc database (JunGeng/Microbiota-D3): spermidine biosynthesis II
Organism: an organism or community that the file does not name
4 reactions and 4 genes.

1. aspartate kinase;aspartokinase, EC 2.7.2.4
   ATP + L-aspartate -> ADP + L-aspartyl-4-phosphate  (system)
   Genes: WP_005357368.1
   Rhea 23779; KEGG R00480

2. aspartate semialdehyde dehydrogenase;aspartate-beta-semialdehyde dehydrogenase;aspartate-semialdehyde dehydrogenase, EC 1.2.1.11
   L-aspartate 4-semialdehyde + NADP+ + phosphate <-> L-aspartyl-4-phosphate + NADPH + H+  (system)
   Genes: WP_019662376.1
   Rhea 24287; KEGG R02291

3. carboxyspermidine dehydrogenase, EC 1.5.1.43
   L-aspartate 4-semialdehyde + NADPH + H+ + putrescine -> carboxyspermidine + NADP+ + H2O  (system)
   Genes: WP_019662572.1
   Rhea 34114; KEGG R09079

4. carboxyspermidine decarboxylase
   carboxyspermidine + H+ -> CO2 + spermidine  (system)
   Genes: WP_005352661.1
   Evidence: PMID 20534592
   Rhea 34096; KEGG R09081